A KEGG organism pathway
Organism: Endosymbiont of Sipalinus gigas (Prokaryotes > Bacteria > other Gammaproteobacteria > Nardonella)
The steps and any description are KEGG's general ones. This genome's genes are matched to them by orthology.
Only part of this genome's gene assignments is listed here.

Reactions:
  Glycerone phosphate => D-Glyceraldehyde 3-phosphate. D-Glyceraldehyde 3-phosphate <=> Glycerone phosphate (R01015, EC 5.3.1.1). Catalysed by triosephosphate isomerase (TIM): tpiA (NARSGI1_01880).

Name of this pathway: Inositol phosphate metabolism - Endosymbiont of Sipalinus gigas
KEGG pathway eof00562
Class: Metabolism > Carbohydrate metabolism
